Glyoxylate and dicarboxylate metabolism in Escherichia coli str. K-12 substr. W3110
Subsystem of Escherichia coli W3110 (ModelSEED/ProjectNotebooks), a genome-scale metabolic model of Escherichia coli str. K-12 substr. W3110. It holds 15 reactions and 24 genes.
The model file names no subsystems; reactions are grouped by the subsystem or pathway that their identifiers have in BiGG, VMH, KEGG or MetaCyc, so a group may be only a fragment of its pathway.

1. glycolaldehyde:NAD+ oxidoreductase (rxn00979), EC 1.2.1.21
   NAD + Glycolaldehyde + H2O <=> NADH + Glycolate + 2 H+  (cytosol)
   Genes: peg_1376

2. (S)-2-Hydroxy-acid:oxygen 2-oxidoreductase (rxn00333), EC 1.1.3.15
   O2 + Glycolate => Glyoxalate + H2O2  (cytosol)
   Genes: peg_2870

3. Glyoxylate carboxy-lyase (dimerizing) (rxn00010), EC 4.1.1.47
   2 Glyoxalate + H+ => CO2 + Tartronate semialdehyde  (cytosol)
   Genes: peg_491

4. Hydroxypyruvate ketol-isomerase (rxn01015), EC 5.3.1.22
   Hydroxypyruvate <=> Tartronate semialdehyde  (cytosol)
   Genes: peg_2642 or peg_492

5. (R)-Glycerate:NADP+ oxidoreductase (rxn01281), EC 1.1.1.60
   NADP + Glycerate <=> NADPH + H+ + Tartronate semialdehyde  (cytosol)
   Genes: peg_493 or peg_3007

6. (R)-Glycerate:NAD+ oxidoreductase (rxn01280), EC 1.1.1.60
   NAD + Glycerate <=> NADH + H+ + Tartronate semialdehyde  (cytosol)
   Genes: peg_493 or peg_3007

7. Isocitrate glyoxylate-lyase (rxn00336), EC 4.1.3.1
   Isocitrate <=> Glyoxalate + Succinate  (cytosol)
   Genes: peg_3852

8. 4-Hydroxy-2-oxoglutarate glyoxylate-lyase (rxn00328), EC 4.1.3.16, 4.1.3.42
   4-Hydroxy-2-oxoglutarate <=> Glyoxalate + Pyruvate  (cytosol)
   Genes: peg_1806

9. meso-Tartaric acid:NAD+ oxidoreductase (rxn01847), EC 1.1.1.93
   meso-Tartrate + NAD <=> Oxaloglycolate + NADH + H+  (cytosol)
   Genes: peg_1755

10. tartrate dehydrogenase (rxn04143), EC 1.1.1.93
   NAD + Tartrate <=> Oxaloglycolate + NADH + H+  (cytosol)
   Genes: peg_1755

11. 2-Phosphoglycolate phosphohydrolase (rxn00980), EC 3.1.3.18
   2-Phosphoglycolate + H2O => Phosphate + Glycolate + H+  (cytosol)
   Genes: peg_3741

12. hydrogen-peroxide:hydrogen-peroxide oxidoreductase (rxn00006), EC 1.11.1.21, 1.11.1.6
   2 H2O2 => O2 + 2 H2O  (cytosol)
   Genes: peg_3203 or peg_1687

13. 10-Formyltetrahydrofolate amidohydrolase (rxn00691), EC 3.5.1.10
   H2O + 10-Formyltetrahydrofolate => Tetrahydrofolate + H+ + Formate  (cytosol)
   Genes: peg_1194

14. Formate:NAD+ oxidoreductase (rxn00371), EC 1.17.1.9, 1.2.1.2
   NAD + Formate => NADH + CO2  (cytosol)
   Genes: peg_1433 or peg_3252 or peg_1459 or peg_1435 or peg_3250 or peg_1434 or peg_3251 or peg_3249

15. (R,R)-Tartrate hydro-lyase (rxn00245), EC 4.2.1.32
   Tartrate => Oxaloacetate + H2O  (cytosol)
   Genes: peg_2948 and peg_2947